Pantothenate and CoA biosynthesis in an organism or community that the file does not name
Subsystem of Model Exported from COBRA Toolbox (mfondi/CDKL5_recombinant_production), a genome-scale metabolic model of an organism or community that the file does not name. It holds 12 reactions and 12 genes.
The model file names no subsystems; reactions are grouped by the subsystem or pathway that their identifiers have in BiGG, VMH, KEGG or MetaCyc, so a group may be only a fragment of its pathway.

reaction | equation | compartment | EC | gene rule | PMID
rxn02186: 2,3-Dihydroxy-3-methylbutanoate:NADP+ oxidoreductase (isomerizing) | NADPH + H+ + ALCTT <=> NADP + 2,3-Dihydroxy-isovalerate | cytosol | 1.1.1.86 | COBRAProtein77 | -
rxn00898: 2,3-Dihydroxy-3-methylbutanoate hydro-lyase | 2,3-Dihydroxy-isovalerate => H2O + 3-Methyl-2-oxobutanoate | cytosol | 4.2.1.9 | COBRAProtein356 or COBRAProtein357 | -
rxn00912: 5,10-Methylenetetrahydrofolate:3-methyl-2-oxobutanoate | H2O + 3-Methyl-2-oxobutanoate + 5-10-Methylenetetrahydrofolate <=> Tetrahydrofolate + 2-Dehydropantoate | cytosol | 2.1.2.11 | COBRAProtein253 | -
rxn01790: (R)-Pantoate:NADP+ 2-oxidoreductase | NADP + Pantoate <=> NADPH + H+ + 2-Dehydropantoate | cytosol | 1.1.1.169 | COBRAProtein597 or COBRAProtein77 | -
rxn06022: [Acyl-carrier-protein] 4'-pantetheine-phosphohydrolase | H2O + ACP <=> Phosphopantetheine + apo-ACP | cytosol | 3.1.4.14 | COBRAProtein293 | -
rxn02175: ATP:pantetheine-4'-phosphate adenylyltransferase | ATP + Phosphopantetheine <=> PPi + Dephospho-CoA | cytosol | 2.7.7.3 | COBRAProtein594 | -
rxn00100: ATP:dephospho-CoA 3'-phosphotransferase | ATP + Dephospho-CoA => ADP + CoA | cytosol | 2.7.1.24 | COBRAProtein286 | -
rxn12510: ATP:pantothenate 4'-phosphotransferase | ATP + PAN <=> ADP + 4-phosphopantothenate | cytosol | 2.7.1.33 | COBRAProtein486 | -
rxn09177: phosphopantothenate-cysteine ligase | CTP + L-Cysteine + 4-phosphopantothenate => PPi + CMP + (R)-4'-Phosphopantothenoyl-L-cysteine | cytosol | 6.3.2.5 | COBRAProtein292 | -
rxn02341: N-[(R)-4'-Phosphopantothenoyl]-L-cysteine carboxy-lyase | H+ + (R)-4'-Phosphopantothenoyl-L-cysteine => CO2 + Phosphopantetheine | cytosol | 4.1.1.36 | COBRAProtein292 | -
rxn12512: (R)-4'-Phosphopantothenate:L-cysteine ligase | ATP + L-Cysteine + 4-phosphopantothenate => PPi + AMP + (R)-4'-Phosphopantothenoyl-L-cysteine | cytosol | 6.3.2.5 | COBRAProtein292 | -
rxn00003: 2-Acetolactate pyruvate-lyase (carboxylating) | CO2 + ALCTT <=> 2 Pyruvate + H+ | cytosol | 2.5.1.- | COBRAProtein26 and COBRAProtein27 | -

Genes: COBRAProtein77, COBRAProtein253, COBRAProtein286, COBRAProtein292, COBRAProtein293, COBRAProtein356, COBRAProtein357, COBRAProtein486, COBRAProtein594, COBRAProtein597, COBRAProtein26, COBRAProtein27